One subsystem of Model Exported from COBRA Toolbox (emilpaulitz/PCM), a genome-scale metabolic model of an organism or community that the file does not name: 8 reactions and 6 genes.

- O2, oxygen + 2 H+, proton + Coproporphyrinogen_III → 2 H2O, water + Protoporphyrinogen_IX + 2 CO2, carbon dioxide in the chloroplast. coproporphyrinogen III oxidase d0 (EC 1.3.3.3), encoded by ATBay_0_1G12410.
- 3 O2, oxygen + Protoporphyrinogen_IX → 3 Hydrogen peroxide + Protoporphyrin in the chloroplast. protoporphyrinogen-IX:oxygen oxidoreductase (EC 1.3.3.4), encoded by ATBay_0_4G11810.
- Protoporphyrin + Fe2+ → Heme + 2 H+, proton in the chloroplast. protoheme ferro-lyase (protoporphyrin-forming), encoded by ATBay_0_2G29730.
- Heme + 2 H+, proton → Protoporphyrin + Fe2+ in the chloroplast. protoheme ferro-lyase (protoporphyrin-forming) (reversible), encoded by ATBay_0_2G29730.
- Protoporphyrin + Fe2+ → Heme + 2 H+, proton in the chloroplast. protoheme ferro-lyase (protoporphyrin-forming), encoded by ATBay_0_5G32570.
- Heme + 2 H+, proton → Protoporphyrin + Fe2+ in the chloroplast. protoheme ferro-lyase (protoporphyrin-forming) (reversible), encoded by ATBay_0_5G32570.
- 4 H+, proton + Uroporphyrinogen_III → Coproporphyrinogen_III + 4 CO2, carbon dioxide in the chloroplast. uroporphyrinogen III decarboxylase d0 (EC 4.1.1.37), encoded by ATBay_0_2G39780.
- 4 H+, proton + Uroporphyrinogen_III → Coproporphyrinogen_III + 4 CO2, carbon dioxide in the chloroplast. uroporphyrinogen III decarboxylase d0 (EC 4.1.1.37), encoded by ATBay_0_3G24070.

Genes: ATBay_0_1G12410, ATBay_0_2G29730, ATBay_0_5G32570, ATBay_0_4G11810, ATBay_0_2G39780, ATBay_0_3G24070

Subsystem: MetaCyc:heme b biosynthesis I (aerobic)